Porphyrin metabolism - Pseudomonas aeruginosa MTB-1
KEGG pathway paem00860
Organism: Pseudomonas aeruginosa MTB-1 (Prokaryotes > Bacteria > other Gammaproteobacteria > Pseudomonas)
Derived from the reference map by orthology, which does not show that the pathway is active here.
Class: Metabolism > Metabolism of cofactors and vitamins

Porphyrins are a group of chemical compounds with the backbone ring structure consisting of four linked pyrrole units. Metal complexes of porphyrins, as well as those of corrinoids with the one-carbon shorter ring structure, play important biological roles. They include iron-containing heme, magnesium-containing chlorophyll, nickel-containing coenzyme F430 and cobalt-containing cobamide (such as vitamin B12 coenzyme) as shown in this map.

Heme biosynthesis, plants and bacteria, glutamate => heme (module M00121, complete in this genome)
Step 1: L-Glutamate => L-Glutamyl-tRNA(Glu). tRNA(Glu) + L-Glutamate + ATP <=> L-Glutamyl-tRNA(Glu) + Diphosphate + AMP (R05578, EC 6.1.1.17). Catalysed by glutamyl-tRNA synthetase: U769_09210.
Step 2: L-Glutamyl-tRNA(Glu) => (S)-4-Amino-5-oxopentanoate. L-Glutamyl-tRNA(Glu) + NADPH + H+ <=> (S)-4-Amino-5-oxopentanoate + tRNA(Glu) + NADP+ (R04109, EC 1.2.1.70). Catalysed by glutamyl-tRNA reductase: U769_25540.
Step 3: (S)-4-Amino-5-oxopentanoate => 5-Aminolevulinate. 5-Aminolevulinate <=> (S)-4-Amino-5-oxopentanoate (R02272, EC 5.4.3.8). Catalysed by glutamate-1-semialdehyde 2,1-aminomutase: U769_04400, U769_04950, U769_30310.
Step 4: 5-Aminolevulinate => Porphobilinogen. 2 5-Aminolevulinate <=> Porphobilinogen + 2 H2O (R00036, EC 4.2.1.24). Catalysed by porphobilinogen synthase: U769_28865.
Step 5: Porphobilinogen => Hydroxymethylbilane. 4 Porphobilinogen + H2O <=> Hydroxymethylbilane + 4 Ammonia (R00084, EC 2.5.1.61). Catalysed by hydroxymethylbilane synthase: U769_28955.
Step 6: Hydroxymethylbilane => Uroporphyrinogen III. Hydroxymethylbilane <=> Uroporphyrinogen III + H2O (R03165, EC 4.2.1.75). Catalysed by uroporphyrinogen-III synthase: U769_28950.
Step 7: Uroporphyrinogen III => Coproporphyrinogen III. Uroporphyrinogen III <=> Coproporphyrinogen III + 4 CO2 (R03197, EC 4.1.1.37). Catalysed by uroporphyrinogen decarboxylase: hemE (U769_27545).
Step 8: Coproporphyrinogen III => Protoporphyrinogen IX. Coproporphyrinogen III + Oxygen <=> Protoporphyrinogen IX + 2 CO2 + 2 H2O (R03220, EC 1.3.3.3). Catalysed by coproporphyrinogen III oxidase: U769_00120. Alternatively: Coproporphyrinogen III + 2 S-Adenosyl-L-methionine <=> Protoporphyrinogen IX + 2 CO2 + 2 L-Methionine + 2 5'-Deoxyadenosine (R06895, EC 1.3.98.3). Catalysed by oxygen-independent coproporphyrinogen III oxidase: U769_18030.
Step 9: Protoporphyrinogen IX => Protoporphyrin. Protoporphyrinogen IX + 3 Acceptor <=> Protoporphyrin + 3 Reduced acceptor (R12605, EC 1.3.99.-). Catalysed by protoporphyrinogen IX oxidase: U769_03365.
Step 10: Protoporphyrin => Heme. Protoporphyrin + Fe2+ <=> Heme + 2 H+ (R00310, EC 4.98.1.1). Catalysed by protoporphyrin/coproporphyrin ferrochelatase: U769_25485.

Cobalamin biosynthesis, cobyrinate a,c-diamide => cobalamin (module M00122, complete in this genome)
Step 1: Cob(II)yrinate a,c diamide => Adenosyl cobyrinate a,c diamide. 2 ATP + 2 Cob(II)yrinate a,c diamide + [Reduced NADPH---hemoprotein reductase] <=> 2 Triphosphate + 2 Adenosyl cobyrinate a,c diamide + [Oxidized NADPH---hemoprotein reductase] (R12184, EC 2.5.1.17). Catalysed by cob(I)alamin adenosyltransferase: U769_23680; cob(I)alamin adenosyltransferase: U769_19395.
Step 2: Adenosyl cobyrinate a,c diamide => Adenosyl cobyrinate hexaamide. Adenosyl cobyrinate a,c diamide + 4 L-Glutamine + 4 ATP + 4 H2O <=> Adenosyl cobyrinate hexaamide + 4 L-Glutamate + 4 Orthophosphate + 4 ADP (R05225, EC 6.3.5.10). Catalysed by adenosylcobyric acid synthase: U769_19370.
Step 3: Adenosyl cobyrinate hexaamide => Adenosyl cobinamide. ATP + Adenosyl cobyrinate hexaamide + (R)-1-Aminopropan-2-ol <=> ADP + Orthophosphate + Adenosyl cobinamide (R07302, EC 6.3.1.10). Catalysed by cobalamin biosynthesis protein CobC: U769_19375; adenosylcobinamide-phosphate synthase: U769_19380.
Step 4: Adenosyl cobinamide => Adenosyl cobinamide phosphate. Adenosyl cobinamide + ATP <=> Adenosyl cobinamide phosphate + ADP (R05221, EC 2.7.1.156). Catalysed by adenosylcobinamide kinase / adenosylcobinamide-phosphate guanylyltransferase: U769_19365. Alternatively: Adenosyl cobinamide + GTP <=> Adenosyl cobinamide phosphate + GDP (R06558, EC 2.7.1.156). Catalysed by adenosylcobinamide kinase / adenosylcobinamide-phosphate guanylyltransferase: U769_19365.
  Alternative to steps 3-4: Adenosyl cobyrinate hexaamide => Adenosyl cobinamide phosphate. Adenosyl cobyrinate hexaamide + D-1-Aminopropan-2-ol O-phosphate + ATP <=> Adenosyl cobinamide phosphate + ADP + Orthophosphate (R06529, EC 6.3.1.10). Catalysed by cobalamin biosynthesis protein CobC: U769_19375; adenosylcobinamide-phosphate synthase: U769_19380.
Step 5: Adenosyl cobinamide phosphate => Adenosine-GDP-cobinamide. Adenosyl cobinamide phosphate + GTP <=> Adenosine-GDP-cobinamide + Diphosphate (R05222, EC 2.7.7.62). Catalysed by adenosylcobinamide kinase / adenosylcobinamide-phosphate guanylyltransferase: U769_19365.
Step 6: New starting compound: Dimethylbenzimidazole => N1-(5-Phospho-alpha-D-ribosyl)-5,6-dimethylbenzimidazole. Nicotinate D-ribonucleotide + Dimethylbenzimidazole <=> Nicotinate + N1-(5-Phospho-alpha-D-ribosyl)-5,6-dimethylbenzimidazole + H+ (R04148, EC 2.4.2.21). Catalysed by nicotinate-nucleotide--dimethylbenzimidazole phosphoribosyltransferase: U769_19360.
Step 7: N1-(5-Phospho-alpha-D-ribosyl)-5,6-dimethylbenzimidazole => alpha-Ribazole. N1-(5-Phospho-alpha-D-ribosyl)-5,6-dimethylbenzimidazole + H2O <=> alpha-Ribazole + Orthophosphate (R04594, EC 3.1.3.73). Catalysed by alpha-ribazole phosphatase: U769_19355.
Step 8: Adenosine-GDP-cobinamide + alpha-Ribazole => Cobamide coenzyme. Cobamide coenzyme + GMP <=> Adenosine-GDP-cobinamide + alpha-Ribazole (R05223, EC 2.7.8.26). Catalysed by adenosylcobinamide-GDP ribazoletransferase: U769_19350.

Siroheme biosynthesis, glutamyl-tRNA => siroheme (module M00846, complete in this genome)
Step 1: L-Glutamyl-tRNA(Glu) => (S)-4-Amino-5-oxopentanoate. Reaction R04109 (U769_25540), as in step 2 of module M00121.
Step 2: (S)-4-Amino-5-oxopentanoate => 5-Aminolevulinate. Reaction R02272 (U769_04400, U769_04950, U769_30310), as in step 3 of module M00121.
Step 3: 5-Aminolevulinate => Porphobilinogen. Reaction R00036 (U769_28865), as in step 4 of module M00121.
Step 4: Porphobilinogen => Hydroxymethylbilane. Reaction R00084 (U769_28955), as in step 5 of module M00121.
Step 5: Hydroxymethylbilane => Uroporphyrinogen III. Reaction R03165 (U769_28950), as in step 6 of module M00121.
Step 6: Uroporphyrinogen III => Precorrin 2. 2 S-Adenosyl-L-methionine + Uroporphyrinogen III <=> 2 S-Adenosyl-L-homocysteine + Precorrin 2 (R03194, EC 2.1.1.107). Catalysed by uroporphyrin-III C-methyltransferase / precorrin-2 dehydrogenase / sirohydrochlorin ferrochelatase: U769_12115; uroporphyrin-III C-methyltransferase: U769_02600, U769_16825; uroporphyrin-III C-methyltransferase: U769_28945.
Step 7: Precorrin 2 => Sirohydrochlorin. Precorrin 2 + NAD+ <=> Sirohydrochlorin + NADH + H+ (R03947, EC 1.3.1.76). Catalysed by uroporphyrin-III C-methyltransferase / precorrin-2 dehydrogenase / sirohydrochlorin ferrochelatase: U769_12115.
Step 8: Sirohydrochlorin => Siroheme. Siroheme + 2 H+ <=> Fe2+ + Sirohydrochlorin (R02864, EC 4.99.1.4). Catalysed by uroporphyrin-III C-methyltransferase / precorrin-2 dehydrogenase / sirohydrochlorin ferrochelatase: U769_12115.

Cobalamin biosynthesis, anaerobic, uroporphyrinogen III => sirohydrochlorin => cobyrinate a,c-diamide (module M00924, partly present)
Step 1: Uroporphyrinogen III => Precorrin 2. Reaction R03194 (U769_12115, U769_02600, U769_16825, U769_28945), as in step 6 of module M00846.
Step 2: Precorrin 2 => Sirohydrochlorin. Reaction R03947 (U769_12115), as in step 7 of module M00846.
Step 3: Sirohydrochlorin => Cobalt-sirohydrochlorin. Reaction R05807. No gene is listed for this step.
Step 4: Cobalt-sirohydrochlorin => Cobalt-factor III. Cobalt-sirohydrochlorin + S-Adenosyl-L-methionine <=> Cobalt-factor III + S-Adenosyl-L-homocysteine (R05808, EC 2.1.1.151). Catalysed by precorrin-2/cobalt-factor-2 C20-methyltransferase: U769_10430.
Step 5: Cobalt-factor III => Cobalt-precorrin 4. S-Adenosyl-L-methionine + Cobalt-factor III + Reduced acceptor <=> S-Adenosyl-L-homocysteine + Cobalt-precorrin 4 + Acceptor (R11580, EC 2.1.1.272). Catalysed by cobalt-precorrin 5A hydrolase / cobalt-factor III methyltransferase / precorrin-3B C17-methyltransferase: U769_10435.
Step 6: Cobalt-precorrin 4 => Cobalt-precorrin 5A. Cobalt-precorrin 4 + S-Adenosyl-L-methionine <=> Cobalt-precorrin 5A + S-Adenosyl-L-homocysteine (R05810, EC 2.1.1.271). Catalysed by precorrin-4/cobalt-precorrin-4 C11-methyltransferase: U769_10195.
Step 7: Cobalt-precorrin 5A => Cobalt-precorrin 5B. Cobalt-precorrin 5A + H2O <=> Cobalt-precorrin 5B + Acetaldehyde (R07772, EC 3.7.1.12). Catalysed by cobalt-precorrin 5A hydrolase: U769_10200; cobalt-precorrin 5A hydrolase / cobalt-factor III methyltransferase / precorrin-3B C17-methyltransferase: U769_10435.
Step 8: Cobalt-precorrin 5B => Cobalt-precorrin 6. Cobalt-precorrin 5B + S-Adenosyl-L-methionine <=> Cobalt-precorrin 6 + S-Adenosyl-L-homocysteine (R07773, EC 2.1.1.195). Catalysed by cobalt-precorrin-5B (C1)-methyltransferase: U769_10410.
Step 9: Cobalt-precorrin 6 => Cobalt-dihydro-precorrin 6. Cobalt-precorrin 6 + NADH + H+ <=> Cobalt-dihydro-precorrin 6 + NAD+ (R05812, EC 1.3.1.106). Catalysed by precorrin-6A/cobalt-precorrin-6A reductase: U769_10405.
Step 10: Cobalt-dihydro-precorrin 6 => Cobalt-precorrin 7. Cobalt-dihydro-precorrin 6 + S-Adenosyl-L-methionine <=> Cobalt-precorrin 7 + S-Adenosyl-L-homocysteine + CO2 (R07774, EC 2.1.1.196). Catalysed by precorrin-6B C5,15-methyltransferase / cobalt-precorrin-6B C5,C15-methyltransferase: U769_10415.
Step 11: Cobalt-precorrin 7 => Cobalt-precorrin 8. Cobalt-precorrin 7 + S-Adenosyl-L-methionine <=> Cobalt-precorrin 8 + S-Adenosyl-L-homocysteine (R07775, EC 2.1.1.289). Catalysed by precorrin-6B C5,15-methyltransferase / cobalt-precorrin-6B C5,C15-methyltransferase: U769_10415.
Step 12: Cobalt-precorrin 8 <=> Cobyrinate (R05814, EC 5.4.99.60). Catalysed by precorrin-8X/cobalt-precorrin-8 methylmutase: cobH (U769_10425).
Step 13: Cobyrinate => Cob(II)yrinate a,c diamide. Cobyrinate + 2 L-Glutamine + 2 ATP + 2 H2O <=> Cob(II)yrinate a,c diamide + 2 L-Glutamate + 2 ADP + 2 Orthophosphate (R05815, EC 6.3.5.11). Catalysed by cobyrinic acid a,c-diamide synthase: U769_19390.

Cobalamin biosynthesis, aerobic, uroporphyrinogen III => precorrin 2 => cobyrinate a,c-diamide (module M00925, partly present)
Step 1: Uroporphyrinogen III => Precorrin 2. Reaction R03194 (U769_12115, U769_02600, U769_16825, U769_28945), as in step 6 of module M00846.
Step 2: Precorrin 2 => Precorrin 3A. S-Adenosyl-L-methionine + Precorrin 2 <=> S-Adenosyl-L-homocysteine + Precorrin 3A + H+ (R03948, EC 2.1.1.130). Catalysed by precorrin-2/cobalt-factor-2 C20-methyltransferase: U769_10430.
Step 3: Precorrin 3A => Precorrin 3B. Precorrin 3A + Oxygen + NADH + H+ <=> Precorrin 3B + NAD+ + H2O (R05217, EC 1.14.13.83). Catalysed by precorrin-3B synthase: U769_10420.
Step 4: Precorrin 3B => Precorrin 4. S-Adenosyl-L-methionine + Precorrin 3B <=> S-Adenosyl-L-homocysteine + Precorrin 4 (R05180, EC 2.1.1.131). Catalysed by cobalt-precorrin 5A hydrolase / cobalt-factor III methyltransferase / precorrin-3B C17-methyltransferase: U769_10435.
Step 5: Precorrin 4 => Precorrin 5. S-Adenosyl-L-methionine + Precorrin 4 <=> S-Adenosyl-L-homocysteine + Precorrin 5 (R05181, EC 2.1.1.133). Catalysed by precorrin-4/cobalt-precorrin-4 C11-methyltransferase: U769_10195.
Step 6: Precorrin 5 => Precorrin 6X. Reaction R05219. No gene is listed for this step.
Step 7: Precorrin 6X => Precorrin 6Y. Precorrin 6Y + NADP+ <=> Precorrin 6X + NADPH + H+ (R05150, EC 1.3.1.54). Catalysed by precorrin-6A/cobalt-precorrin-6A reductase: U769_10405.
Step 8: Precorrin 6Y => Precorrin 8X. 2 S-Adenosyl-L-methionine + Precorrin 6Y <=> 2 S-Adenosyl-L-homocysteine + Precorrin 8X + CO2 (R05149, EC 2.1.1.132). Catalysed by precorrin-6B C5,15-methyltransferase / cobalt-precorrin-6B C5,C15-methyltransferase: U769_10415.
Step 9: Precorrin 8X <=> Hydrogenobyrinate (R05177, EC 5.4.99.61). Catalysed by precorrin-8X/cobalt-precorrin-8 methylmutase: cobH.
Step 10: Hydrogenobyrinate => Hydrogenobyrinate a,c diamide. Hydrogenobyrinate + 2 L-Glutamine + 2 ATP + 2 H2O <=> Hydrogenobyrinate a,c diamide + 2 Orthophosphate + 2 L-Glutamate + 2 ADP (R05224, EC 6.3.5.9). Catalysed by cobyrinic acid a,c-diamide synthase: U769_19390.
Step 11: Hydrogenobyrinate a,c diamide => Cob(II)yrinate a,c diamide. Hydrogenobyrinate a,c diamide + Cobalt ion + ATP + H2O <=> Cob(II)yrinate a,c diamide + Orthophosphate + ADP + H+ (R05227, EC 6.6.1.2). Catalysed by cobaltochelatase CobN: U769_10220, U769_16025.

Further reactions
  Coproporphyrin III => Fe-coproporphyrin III. Fe-coproporphyrin III + 2 H+ <=> Coproporphyrin III + Fe2+ (R11329, EC 4.99.1.9). Catalysed by protoporphyrin/coproporphyrin ferrochelatase: U769_25485.
  Siroheme => 12,18-Didecarboxysiroheme. Siroheme <=> 12,18-Didecarboxysiroheme + 2 CO2 (R12000, EC 4.1.1.111). Catalysed by siroheme decarboxylase: U769_02610, U769_02615, U769_02620, U769_02625.
  Cob(I)yrinate a,c diamide => Adenosyl cobyrinate a,c diamide. Cob(I)yrinate a,c diamide + ATP <=> Adenosyl cobyrinate a,c diamide + Triphosphate (R05220, EC 2.5.1.17). Catalysed by cob(I)alamin adenosyltransferase: U769_23680; cob(I)alamin adenosyltransferase: U769_19395.
  Uroporphyrinogen I => Coproporphyrinogen I. Uroporphyrinogen I <=> Coproporphyrinogen I + 4 CO2 (R04972, EC 4.1.1.37). Catalysed by uroporphyrinogen decarboxylase: hemE.
  Protoporphyrin => Magnesium protoporphyrin. ATP + Protoporphyrin + Magnesium cation + H2O <=> ADP + Orthophosphate + Magnesium protoporphyrin + 2 H+ (R03877, EC 6.6.1.1). Catalysed by magnesium chelatase subunit I: U769_10230.
  Fe2+ => Fe3+. Oxygen + 4 Fe2+ + 4 H+ <=> 4 Fe3+ + 2 H2O (R00078, EC 1.16.3.1). Catalysed by bacterioferritin: U769_03675, U769_07240, U769_26765.
  Heme => Heme O. Heme + H2O + trans,trans-Farnesyl diphosphate <=> Heme O + Diphosphate (R07411, EC 2.5.1.141). Catalysed by heme o synthase: U769_00595, U769_19145.
  Heme O => Heme A. Heme O + H2O + 2 Acceptor <=> Heme A + 2 Reduced acceptor (R07412, EC 1.17.99.9). Catalysed by heme a synthase: U769_00590.
  Heme => Biliverdin-IX-delta + Fe2+. Heme + 3 Reduced acceptor + 3 Oxygen <=> Biliverdin-IX-delta + CO + Fe2+ + 3 Acceptor + 3 H2O (R11816, EC 1.14.99.58). Catalysed by heme oxygenase (biliverdin-IX-beta and delta-forming): U769_23030; heme oxygenase (biliverdin-IX-beta and delta-forming): U769_23625.
  Heme => Biliverdin-IX-beta + Fe2+. Heme + 3 Reduced acceptor + 3 Oxygen <=> Biliverdin-IX-beta + CO + Fe2+ + 3 Acceptor + 3 H2O (R11817, EC 1.14.99.58). Catalysed by heme oxygenase (biliverdin-IX-beta and delta-forming): U769_23030; heme oxygenase (biliverdin-IX-beta and delta-forming): U769_23625.
  Dihydro-heme d1 => Heme d1. Dihydro-heme d1 + Acceptor <=> Heme d1 + Reduced acceptor (R12698). Catalysed by dihydro-heme d1 dehydrogenase: U769_02595.
  Cob(I)alamin => Cobamide coenzyme. ATP + Cob(I)alamin <=> Triphosphate + Cobamide coenzyme (R01492, EC 2.5.1.17). Catalysed by cob(I)alamin adenosyltransferase: U769_23680; cob(I)alamin adenosyltransferase: U769_19395.
  Cobinamide => Adenosyl cobinamide. ATP + Cobinamide <=> Triphosphate + Adenosyl cobinamide (R07268, EC 2.5.1.17). Catalysed by cob(I)alamin adenosyltransferase: U769_23680; cob(I)alamin adenosyltransferase: U769_19395.

Compounds on the reference map, across all species
L-Glutamate; Heme; Glycine; L-Threonine; Cobamide coenzyme; 5-Aminolevulinate; Bilirubin; Biliverdin; Cytochrome c; Cob(II)alamin; Siroheme; Cob(I)alamin; Porphobilinogen; Aquacob(III)alamin; Hydroxymethylbilane; Uroporphyrinogen III; Protoporphyrinogen IX; Hemoglobin; Chlorophyllide; Protoporphyrin; Precorrin 2; Uroporphyrin III; 4,5-Dioxopentanoate; Cyanocobalamin; Protochlorophyllide; L-Glutamyl-tRNA(Glu); Transferrin[Fe(II)]2; Dimethylbenzimidazole; Transferrin[Fe(III)]2; (R)-1-Aminopropan-2-ol; Coproporphyrinogen III; Aminoimidazole ribotide; Magnesium protoporphyrin; (S)-4-Amino-5-oxopentanoate; D-1-Aminopropan-2-ol O-phosphate; Magnesium protoporphyrin monomethyl ester; N1-(5-Phospho-alpha-D-ribosyl)-5,6-dimethylbenzimidazole; Chlorophyll a; Chlorophyll b; Uroporphyrinogen I; Uroporphyrin I; Coproporphyrinogen I; Coproporphyrin I; Coproporphyrin III; Precorrin 3A; Cobyrinate; Cobinamide; alpha-Ribazole; Coenzyme F430; Sirohydrochlorin; Apoferritin; Apotransferrin; Oxyhemoglobin; Myoglobin; Cytochrome a; Catalase; Peroxidase; (3Z)-Phycocyanobilin; Bilirubin beta-diglucuronide; L-Urobilinogen; I-Urobilinogen; D-Urobilinogen; L-Urobilin; Urobilin; D-Urobilin; Pheophytin a; Bacteriopheophytin; (3Z)-Phycoerythrobilin; (3Z)-Phytochromobilin; Precorrin 6Y; Precorrin 6X; Hydrogenobyrinate; Precorrin 3B; Precorrin 4; Precorrin 8X; Precorrin 5; Hydrogenobyrinate a,c diamide; Cob(II)yrinate a,c diamide; Cob(I)yrinate a,c diamide; Adenosyl cobyrinate a,c diamide; Adenosyl cobyrinate hexaamide; Adenosyl cobinamide; Adenosyl cobinamide phosphate; Adenosine-GDP-cobinamide; Bacteriochlorophyll a; Bacteriochlorophyll b; Cobalt-sirohydrochlorin; Cobalt-precorrin 4; Cobalt-precorrin 6; Cobalt-dihydro-precorrin 6; Cobalt-precorrin 8; 15,16-Dihydrobiliverdin; 13(1)-Hydroxy-magnesium-protoporphyrin IX 13-monomethyl ester; 13(1)-Oxo-magnesium-protoporphyrin IX 13-monomethyl ester; Divinylprotochlorophyllide; Divinyl chlorophyllide a; Divinylchlorophyll a; Zn-Bacteriochlorophyll a; L-Threonine O-3-phosphate; Fe2+; Fe3+; Heme A; Heme O; Cobalt-precorrin 5A; Cobalt-precorrin 5B; Cobalt-precorrin 7; 7(1)-Hydroxychlorophyllide a; Chlorophyllide b; Cobalt-factor III; Pheophorbide a; Red chlorophyll catabolite; Pyropheophorbide a; Primary fluorescent chlorophyll catabolite; 7(1)-Hydroxychlorophyll a; 3-Vinylbacteriochlorophyllide a; 3-Hydroxyethylbacteriochlorophyllide a; 3-Hydroxyethylchlorophyllide a; Bacteriochlorophyllide a; Bacteriochlorophyllide b; 8-Ethyl-12-methyl-3-vinylbacteriochlorophyllide d; Bacteriochlorophyllide d; Bacteriochlorophyllide c; Bacteriochlorophyll d; Bacteriochlorophyll c; Ferritin; 5-Oxo-delta-bilirubin; Geranylgeranyl bacteriochlorophyllide a; Fe-coproporphyrin III; 8,12-Diethyl-3-vinylbacteriochlorophyllide d; 12-Ethyl-8-propyl-3-vinylbacteriochlorophyllide d; 12-Ethyl-8-isobutyl-3-vinylbacteriochlorophyllide d; 8-Ethyl-12-methylbacteriochlorophyllide d; 8,12-Diethylbacteriochlorophyllide d; 12-Ethyl-8-propylbacteriochlorophyllide d; 12-Ethyl-8-isobutylbacteriochlorophyllide d; Geranylgeranyl bacteriochlorophyllide b; Nickel-sirohydrochlorin; Nickel-sirohydrochlorin a,c-diamide; 15,17(3)-Seco-F430-17(3)-acid; Bacteriochlorophyllide e; Biliverdin-IX-delta; Biliverdin-IX-beta; 5-Hydroxybenzimidazole; 12,18-Didecarboxysiroheme; Dihydro-heme d1; Heme d1; 5-Methoxybenzimidazole; 5-Methoxy-6-methylbenzimidazole

Modules complete in this genome
  Heme biosynthesis, plants and bacteria, glutamate => heme (M00121)
  Cobalamin biosynthesis, cobyrinate a,c-diamide => cobalamin (M00122)
  Siroheme biosynthesis, glutamyl-tRNA => siroheme (M00846)

Related pathways
  Purine metabolism; Alanine, aspartate and glutamate metabolism; Glycine, serine and threonine metabolism; Riboflavin metabolism
